Path2Models BMID000000140907: Caprolactam degradation
Organism: Pedobacter heparinus (strain ATCC 13125 / DSM 2366 / NCIB 9290)
2 reactions and 2 genes.
The model assigns no subsystems; reactions are grouped by the KEGG pathway of their KEGG reaction, so a group may be only a fragment of its pathway. Arrows are two-way because the pipeline did not curate directions.

1. (S)-3-hydroxyacyl-CoA:NAD+ oxidoreductase (MNXR60328_i), EC 1.1.1.157, 1.1.1.35
   H(+) + NADH(2-) + 3-oxoadipyl-CoA(5-) ⇌ 3-hydroxyadipyl-CoA + NAD(+)  (intracellular)
   Genes: Phep_1894

2. epsilon-Caprolactone lactonohydrolase (MNXR15422_i), EC 3.1.1.-, 3.1.1.17
   H2O + hexano-6-lactone ⇌ H(+) + 6-hydroxyhexanoate  (intracellular)
   Genes: Phep_3570

Genes: Phep_1894, Phep_3570